Path2Models BMID000000141659: Aminobenzoate degradation
Organism: Pseudoxanthomonas suwonensis (strain 11-1)
5 reactions and 8 genes.
The model assigns no subsystems; reactions are grouped by the KEGG pathway of their KEGG reaction, so a group may be only a fragment of its pathway. Arrows are two-way because the pipeline did not curate directions.

1. (S)-3-Hydroxybutanoyl-CoA hydro-lyase, EC 4.2.1.-, 4.2.1.116, 4.2.1.17, 4.2.1.55
   H2O + crotonoyl-CoA(4-) <=> (S)-3-hydroxybutanoyl-CoA(4-)  (intracellular)
   Genes: Psesu_1994 or Psesu_0959

2. 4-Nitrophenyl phosphate phosphohydrolase, EC 3.1.3.1, 3.1.3.2, 3.1.3.41
   H2O + 4-nitrophenyl phosphate <=> H(+) + 4-nitrophenolate + phosphate  (intracellular)
   Genes: Psesu_0781 or Psesu_1601 or Psesu_0046 or Psesu_2933

3. Anthranilate,NADH:oxygen oxidoreductase (1,2-hydroxylating, deaminating, decarboxylating), EC 1.14.12.1
   3 H(+) + NADH(2-) + anthranilate + dioxygen <=> CO(2) + NH4(+) + catechol + NAD(+)  (intracellular)
   Genes: Psesu_1094

4. Anthranilate,NADPH:oxygen oxidoreductase (1,2-hydroxylating, deaminating, decarboxylating), EC 1.14.12.1
   3 H(+) + anthranilate + dioxygen + NADPH <=> CO(2) + NH4(+) + catechol + NADP(+)  (intracellular)
   Genes: Psesu_1094

5. Benzoyl phosphate phosphohydrolase, EC 3.6.1.7
   H2O + Benzoyl phosphate <=> 2 H(+) + benzoate + phosphate  (intracellular)
   Genes: Psesu_2360

Genes: Psesu_1994, Psesu_0959, Psesu_0781, Psesu_1601, Psesu_0046, Psesu_2933, Psesu_1094, Psesu_2360